One subsystem of iPC815 (BioModels BIOMD0000001082), a genome-scale metabolic model of an unnamed organism: 3 reactions and 3 genes.
The model assigns no subsystems; reactions are grouped by the KEGG pathway of their KEGG reaction, so a group may be only a fragment of its pathway.

- Glyceraldehyde 3-phosphate + H+ + Pyruvate => CO2 + 1-deoxy-D-xylulose 5-phosphate in the cytosol. 1-deoxy-D-xylulose 5-phosphate synthase (EC 2.2.1.7), encoded by dxs [YPO3177]. Rhea 12605, 12607; KEGG R05636; MetaNetX MNXR97831.
- 2-Methyl-4-amino-5-hydroxymethylpyrimidine diphosphate + 4-Methyl-5-(2-phosphoethyl)-thiazole + H+ => Diphosphate + Thiamin monophosphate in the cytosol. Thiamine-phosphate diphosphorylase (EC 2.5.1.3), encoded by thiE [YPO3740]. Rhea 22328, 22329; KEGG R03223; MetaNetX MNXR104908.
- ATP + Thiamin monophosphate => ADP + Thiamine diphosphate in the cytosol. Thiamine-phosphate kinase (EC 2.7.4.16), encoded by thiL [YPO3180]. Rhea 15913, 15916; KEGG R00617; MetaNetX MNXR104907.

Subsystem: Thiamine metabolism